A KEGG organism pathway
Organism: Bacillus thuringiensis serovar kurstaki HD-1 (Prokaryotes > Bacteria > Bacilli > Bacillus)
Genes are placed on KEGG's reference pathway by orthology. The organism may not use every step.

[Reactions]
  Parathion => Paraoxon. Parathion + [Reduced NADPH---hemoprotein reductase] + Oxygen <=> Paraoxon + [Oxidized NADPH---hemoprotein reductase] + Sulfur + H2O (R05259, EC 1.14.14.1). Catalysed by cytochrome P450 / NADPH-cytochrome P450 reductase: BTK_13800.
  Benzamide => Benzoate. Benzamide + H2O <=> Benzoate + Ammonia (R05590, EC 3.5.1.4). Catalysed by amidase: BTK_16820, BTK_11290.
  3-Hydroxy-5-oxohexanoate => 3-Hydroxy-5-oxohexanoyl-CoA. 3-Hydroxy-5-oxohexanoate + Acetyl-CoA <=> 3-Hydroxy-5-oxohexanoyl-CoA + Acetate (R07832, EC 2.8.3.8). Catalysed by acetate CoA/acetoacetate CoA-transferase alpha subunit: BTK_12570; acetate CoA/acetoacetate CoA-transferase beta subunit: BTK_12575.

Name of this pathway: Aminobenzoate degradation - Bacillus thuringiensis serovar kurstaki HD-1
KEGG pathway bthi00627
Class: Metabolism > Xenobiotics biodegradation and metabolism
